AGORA2 Escherichia coli KTE74: Aminobenzoate degradation
Organism: Escherichia coli KTE74
4 reactions and 7 genes.

1. 4 hydroxybenzoate carboxy lyase phenol forming (4HBZCL)
   4-hydroxybenzoate + proton ⇌ Carbon dioxide + Phenol  (cytosol)
   Genes: A1UK_RS00950 or WP_001572265.1
   MetaNetX MNXR7063

2. 4-Nitrophenyl phosphate phosphohydrolase (4NTPPH2), EC 3.1.3.1, 3.1.3.2, 3.1.3.41
   4-nitrophenyl phosphate(2-) + Water → proton + hydrogenphosphate + 4-Hydroxynitrobenzene, p-Nitrophenol  (cytosol)
   Genes: (WP_000814389.1 or A1UK_RS21085) or WP_000114248.1
   MetaNetX MNXR6332

3. ATP:anthranilate N-adenylyltransferase (AAT)
   anthranilate + ATP ⇌ N-Adenylylanthranilate + Diphosphate  (cytosol)
   Genes: A1UK_RS22090

4. Acylamide aminohydrolase (BZAMAH), EC 3.5.1.4
   Benzamide + Water → benzoate + Ammonium  (cytosol)
   Genes: A1UK_RS21855
   MetaNetX MNXR93869

Genes: A1UK_RS00950, WP_001572265.1, WP_000814389.1, A1UK_RS21085, WP_000114248.1, A1UK_RS22090, A1UK_RS21855